AGORA2 Enterococcus faecalis RMC5: Vitamin B6 metabolism
Organism: Enterococcus faecalis RMC5
3 reactions and 3 genes.

reaction | equation | compartment | EC | gene rule | PMID
4HTHRS: 4-Hydroxy-L-threonine synthase | Water + O-Phospho-4-hydroxy-L-threonine → 4-Hydroxy-L-threonine + hydrogenphosphate | cytosol | 4.2.3.1 | WMI_RS13175 | -
PERD: Erythronate 4-phosphate (4per) dehydrogenase | 4-Phospho-D-erythronate + Nicotinamide adenine dinucleotide ⇌ proton + Nicotinamide adenine dinucleotide - reduced + 2-Oxo-3-hydroxy-4-phosphobutanoate | cytosol | 1.1.1.290 | 1169289.3.2475_4.peg | -
PYDXK: Pyridoxal Kinase | ATP + Pyridoxal → ADP + proton + Pyridoxal 5-phosphate | cytosol | 2.7.1.35 | 1169289.3.1618_12.peg | -

Genes: WMI_RS13175, 1169289.3.2475_4.peg, 1169289.3.1618_12.peg